A KEGG organism pathway
Organism: Bacillus sp. CRB-7
Projected from a reference pathway through KEGG orthologs, so not all of it need apply to this organism.
Only part of this genome's gene assignments is listed here.

Reaction sequence 1:
(1) Acetyl-CoA <=> Acetyl phosphate. Acetyl-CoA + Orthophosphate <=> CoA + Acetyl phosphate (R00230, EC 2.3.1.8). Catalysed by phosphate acetyltransferase: pta (K8M08_14185).
(2) Acetyl phosphate <=> Acetate. ATP + Acetate <=> ADP + Acetyl phosphate (R00315, EC 2.7.2.1). Catalysed by acetate kinase: ackA (K8M08_17845).

Further reactions:
- Acetyl-CoA => Malonyl-CoA. ATP + Acetyl-CoA + HCO3- <=> ADP + Orthophosphate + Malonyl-CoA (R00742, EC 6.4.1.2). Catalysed by acetyl-CoA carboxylase carboxyl transferase subunit beta: accD (K8M08_18045).
- Fumarate <=> (S)-Malate. (S)-Malate <=> Fumarate + H2O (R01082, EC 4.2.1.2). Catalysed by fumarate hydratase, class II: fumC (K8M08_05170).
- Pyruvate => Oxaloacetate. ATP + Pyruvate + HCO3- <=> ADP + Orthophosphate + Oxaloacetate (R00344, EC 6.4.1.1). Catalysed by pyruvate carboxylase: pyc (K8M08_21295).
- Succinate => Succinyl-CoA. ATP + Succinate + CoA <=> ADP + Orthophosphate + Succinyl-CoA (R00405, EC 6.2.1.5). Catalysed by succinyl-CoA synthetase alpha subunit: sucD (K8M08_21860); succinyl-CoA synthetase beta subunit: sucC (K8M08_21855).

Name of this pathway: Carbon fixation pathways in prokaryotes - Bacillus sp. CRB-7
KEGG pathway bcrb00720
Class: Metabolism > Energy metabolism

Carbon fixation is an important pathway for autotrophs living in various environments. Plants and cyanobacteria fix CO2 as organic compounds using solar energy mainly by the reductive pentose phosphate cycle (also called Calvin cycle, Calvin-Benson cycle, or Calvin-Benson-Bassham cycle). There are, at least, five additional carbon fixation pathways known to exist in autotrophic bacteria and archaea, which differ in reducing compounds, energy source, and oxygen sensitivity of enzymes. (i) The reductive citric acid cycle (Arnon-Buchanan cycle) is found in microaerophiles and anaerobes, such as green sulfur bacteria. In one complete turn of this cycle, four molecules of CO2 are fixed by the enzymes that are sensitive to oxygen, resulting in the production of one molecule of oxaloacetate, which is itself an intermediate of the cycle. (ii) The reductive acetyl-CoA pathway (Wood-Ljungdahl pathway) is found in strictly anaerobic bacteria and archaea (Proteobacteria, Planctomycetes, Spirochaetes, and Euryarchaeota), some of which are methane-forming. A bifunctional enzyme, carbon monoxide dehydrogenase/acetyl-CoA synthase, catalyzes the reactions from CO2 to CO and from CO2 to a methyl group, and then to generate acetyl-CoA. (iii) The 3-hydroxypropionate bicycle is found in some green non-sulphur bacteria of the family Chloroflexaceae. In one complete turn of this bicycle, three molecules of bicarbonate are converted into one molecule of pyruvate. In addition, this bicycle provides the secondary benefit of useful intermediates for biosynthesis: acetyl-CoA, glyoxylate, and succinyl-CoA. (iv) The hydroxypropionate-hydroxybutyrate cycle is found in aerobic Crenarchaeota, Acidianus, Metallosphaera, and Sulfolobales. Some of the intermediates and the carboxylation reactions are the same as in the 3-hydroxypropionate bicycle. One complete turn of this cycle generates two molecules of acetyl-CoA, one of which is reutilized in the the cycle and the other is removed for cell material biosynthesis. (v) The dicarboxylate-hydroxybutyrate cycle was named after its intermediates: succinate (a kind of dicarboxylate) and hydroxybutyrate. This cycle has been found only in Ignicoccus hospitals, a strictly anaerobic hyperthermophilic archaea. Recent genome study suggests that this cycle may exist in Desulfurococcales (to which Ignicoccus belongs) and Thermoproteales (a taxon close to the origin of archaea). The first half of the cycle, from acetyl-CoA to succinate-CoA, corresponds to the reductive citric acid cycle and the latter half of the cycle, from succinate-CoA to two molecules of acetyl-CoA, corresponds to the hydroxypropionate-hydroxybutyrate cycle.

Modules complete in this genome:
- Phosphate acetyltransferase-acetate kinase pathway, acetyl-CoA => acetate (M00579)
